2-Oxocarboxylic acid metabolism - Pedobacter mucosus
KEGG pathway pmuo01210
Organism: Pedobacter mucosus (Prokaryotes > Bacteria > Bacteroidota > Pedobacter)
Projected from a reference pathway through KEGG orthologs, so not all of it need apply to this organism.
Class: Pathway map

2-Oxocarboxylic acids, also called 2-oxo acids and alpha-keto acids, are the most elementary set of metabolites that includes pyruvate (2-oxopropanoate), 2-oxobutanoate, oxaloacetate (2-oxosuccinate) and 2-oxoglutarate. This diagram illustrates the architecture of chain extension and modification reaction modules for 2-oxocarboxylic acids. The chain extension module RM001 is a tricarboxylic pathway where acetyl-CoA derived carbon is used to extend the chain length by one. The chain modification modules RM002 (including RM032) and RM033, together with a reductive amination step (RC00006 or RC00036), generate basic and branched-chain amino acids, respectively. The modification module RM030 is used in the biosynthesis of glucosinolates, a class of plant secondary metabolites, for conversion to oxime followed by addition of thio-glucose moiety. Furthermore, the chain extension from 2-oxoadipate to 2-oxosuberate is followed by coenzyme B biosynthesis in methonogenic archaea.

Valine/isoleucine biosynthesis, pyruvate => valine / 2-oxobutanoate => isoleucine (module M00019, complete in this genome):
(1) Pyruvate => (S)-2-Acetolactate. (S)-2-Acetolactate + CO2 <=> 2 Pyruvate (R00226, EC 2.2.1.6). Catalysed by acetolactate synthase I/II/III large subunit: ilvB (LOK61_12790); acetolactate synthase I/III small subunit: ilvN (LOK61_12795).
(2) (S)-2-Acetolactate <=> 3-Hydroxy-3-methyl-2-oxobutanoic acid (R05071, EC 1.1.1.86). Catalysed by ketol-acid reductoisomerase: ilvC (LOK61_12805).
(3) 3-Hydroxy-3-methyl-2-oxobutanoic acid => (R)-2,3-Dihydroxy-3-methylbutanoate. (R)-2,3-Dihydroxy-3-methylbutanoate + NADP+ <=> 3-Hydroxy-3-methyl-2-oxobutanoic acid + NADPH + H+ (R04440, EC 1.1.1.86). Catalysed by ketol-acid reductoisomerase: ilvC.
- Alternative to steps 2-3: (S)-2-Acetolactate => (R)-2,3-Dihydroxy-3-methylbutanoate. (R)-2,3-Dihydroxy-3-methylbutanoate + NADP+ <=> (S)-2-Acetolactate + NADPH + H+ (R04439, EC 1.1.1.86). Catalysed by ketol-acid reductoisomerase: ilvC.
(4) (R)-2,3-Dihydroxy-3-methylbutanoate => 3-Methyl-2-oxobutanoic acid. (R)-2,3-Dihydroxy-3-methylbutanoate <=> 3-Methyl-2-oxobutanoic acid + H2O (R04441, EC 4.2.1.9). Catalysed by dihydroxy-acid dehydratase: ilvD (LOK61_12780).
(5) 3-Methyl-2-oxobutanoic acid <=> L-Valine. L-Valine + 2-Oxoglutarate <=> 3-Methyl-2-oxobutanoic acid + L-Glutamate (R01214, EC 2.6.1.42). Catalysed by branched-chain amino acid aminotransferase: ilvE (LOK61_12775), LOK61_18725.
(6) New starting compound: 2-Oxobutanoate => (S)-2-Aceto-2-hydroxybutanoate. Pyruvate + 2-Oxobutanoate <=> (S)-2-Aceto-2-hydroxybutanoate + CO2 (R08648, EC 2.2.1.6). Catalysed by acetolactate synthase I/II/III large subunit: ilvB; acetolactate synthase I/III small subunit: ilvN.
(7) (S)-2-Aceto-2-hydroxybutanoate <=> (R)-3-Hydroxy-3-methyl-2-oxopentanoate (R05069, EC 1.1.1.86). Catalysed by ketol-acid reductoisomerase: ilvC.
(8) (R)-3-Hydroxy-3-methyl-2-oxopentanoate => (R)-2,3-Dihydroxy-3-methylpentanoate. (R)-2,3-Dihydroxy-3-methylpentanoate + NADP+ <=> (R)-3-Hydroxy-3-methyl-2-oxopentanoate + NADPH + H+ (R05068, EC 1.1.1.86). Catalysed by ketol-acid reductoisomerase: ilvC.
(9) (R)-2,3-Dihydroxy-3-methylpentanoate => (S)-3-Methyl-2-oxopentanoic acid. (R)-2,3-Dihydroxy-3-methylpentanoate <=> (S)-3-Methyl-2-oxopentanoic acid + H2O (R05070, EC 4.2.1.9). Catalysed by dihydroxy-acid dehydratase: ilvD.
(10) (S)-3-Methyl-2-oxopentanoic acid <=> L-Isoleucine. L-Isoleucine + 2-Oxoglutarate <=> (S)-3-Methyl-2-oxopentanoic acid + L-Glutamate (R02199, EC 2.6.1.42). Catalysed by branched-chain amino acid aminotransferase: ilvE, LOK61_18725.

Citrate cycle, first carbon oxidation, oxaloacetate => 2-oxoglutarate (module M00010, complete in this genome):
(1) Oxaloacetate + Acetyl-CoA => Citrate. Citrate + CoA <=> Acetyl-CoA + H2O + Oxaloacetate (R00351, EC 2.3.3.1). Catalysed by citrate synthase: LOK61_07705.
(2) Citrate => Isocitrate. Citrate <=> cis-Aconitate + H2O (R01325, EC 4.2.1.3). Catalysed by aconitate hydratase: LOK61_13685. Then: Isocitrate <=> cis-Aconitate + H2O (R01900, EC 4.2.1.3). Catalysed by aconitate hydratase: LOK61_13685. Alternatively: Citrate <=> Isocitrate (R01324, EC 4.2.1.3). Catalysed by aconitate hydratase: LOK61_13685.
(3) Isocitrate => 2-Oxoglutarate. Isocitrate + NADP+ <=> Oxalosuccinate + NADPH + H+ (R01899, EC 1.1.1.42). Catalysed by isocitrate dehydrogenase: LOK61_01725. Then: Oxalosuccinate <=> 2-Oxoglutarate + CO2 (R00268, EC 1.1.1.42). Catalysed by isocitrate dehydrogenase: LOK61_01725. Alternatively: Isocitrate + NADP+ <=> 2-Oxoglutarate + CO2 + NADPH + H+ (R00267, EC 1.1.1.42). Catalysed by isocitrate dehydrogenase: LOK61_01725.

Leucine biosynthesis, 2-oxoisovalerate => 2-oxoisocaproate (module M00432, complete in this genome):
(1) 3-Methyl-2-oxobutanoic acid + Acetyl-CoA => alpha-Isopropylmalate. alpha-Isopropylmalate + CoA <=> Acetyl-CoA + 3-Methyl-2-oxobutanoic acid + H2O (R01213, EC 2.3.3.13). Catalysed by 2-isopropylmalate synthase: LOK61_12840.
(2) alpha-Isopropylmalate => (2R,3S)-3-Isopropylmalate. alpha-Isopropylmalate <=> 2-Isopropylmaleate + H2O (R03968, EC 4.2.1.33). Catalysed by 3-isopropylmalate/(R)-2-methylmalate dehydratase large subunit: leuC (LOK61_12810); 3-isopropylmalate/(R)-2-methylmalate dehydratase small subunit: leuD (LOK61_12825). Then: (2R,3S)-3-Isopropylmalate <=> 2-Isopropylmaleate + H2O (R04001, EC 4.2.1.33). Catalysed by 3-isopropylmalate/(R)-2-methylmalate dehydratase large subunit: leuC; 3-isopropylmalate/(R)-2-methylmalate dehydratase small subunit: leuD.
(3) (2R,3S)-3-Isopropylmalate => 4-Methyl-2-oxopentanoate. (2R,3S)-3-Isopropylmalate + NAD+ <=> (2S)-2-Isopropyl-3-oxosuccinate + NADH + H+ (R04426, EC 1.1.1.85). Catalysed by 3-isopropylmalate dehydrogenase: leuB (LOK61_12835). Then: 4-Methyl-2-oxopentanoate + CO2 <=> (2S)-2-Isopropyl-3-oxosuccinate (R01652). Non-enzymatic.

Ornithine biosynthesis, glutamate => ornithine (module M00028, partly present):
(1) L-Glutamate => N-Acetyl-L-glutamate. Reaction R00259. No gene is listed for this step.
(2) N-Acetyl-L-glutamate => N-Acetyl-L-glutamate 5-phosphate. ATP + N-Acetyl-L-glutamate <=> ADP + N-Acetyl-L-glutamate 5-phosphate (R02649, EC 2.7.2.8). Catalysed by acetylglutamate kinase: argB (LOK61_19335).
(3) N-Acetyl-L-glutamate 5-phosphate => N-Acetyl-L-glutamate 5-semialdehyde. N-Acetyl-L-glutamate 5-semialdehyde + Orthophosphate + NADP+ <=> N-Acetyl-L-glutamate 5-phosphate + NADPH + H+ (R03443, EC 1.2.1.38). Catalysed by N-acetyl-gamma-glutamyl-phosphate reductase: argC (LOK61_19315).
(4) N-Acetyl-L-glutamate 5-semialdehyde => N-Acetylornithine. N-Acetylornithine + 2-Oxoglutarate <=> N-Acetyl-L-glutamate 5-semialdehyde + L-Glutamate (R02283, EC 2.6.1.11). Catalysed by acetylornithine/N-succinyldiaminopimelate aminotransferase: LOK61_19320.
(5) N-Acetylornithine => L-Ornithine. N-Acetylornithine + H2O <=> Acetate + L-Ornithine (R00669, EC 3.5.1.16). Catalysed by acetylornithine deacetylase: LOK61_19345.

Isoleucine biosynthesis, pyruvate => 2-oxobutanoate (module M00535, partly present):
(1) Pyruvate => (R)-2-Methylmalate. Reaction R07399. No gene is listed for this step.
(2) (R)-2-Methylmalate => 2-Methylmaleate. (R)-2-Methylmalate <=> 2-Methylmaleate + H2O (R03896, EC 4.2.1.35). Catalysed by 3-isopropylmalate/(R)-2-methylmalate dehydratase large subunit: leuC; 3-isopropylmalate/(R)-2-methylmalate dehydratase small subunit: leuD.
(3) 2-Methylmaleate => D-erythro-3-Methylmalate. 2-Methylmaleate + H2O <=> D-erythro-3-Methylmalate (R03898, EC 4.2.1.35). Catalysed by 3-isopropylmalate/(R)-2-methylmalate dehydratase large subunit: leuC; 3-isopropylmalate/(R)-2-methylmalate dehydratase small subunit: leuD.
(4) D-erythro-3-Methylmalate => 2-Oxobutanoate. 2-Oxobutanoate + CO2 + NADH + H+ <=> D-erythro-3-Methylmalate + NAD+ (R00994, EC 1.1.1.85). Catalysed by 3-isopropylmalate dehydrogenase: leuB.

Further reactions:
- L-Aspartate => 4-Phospho-L-aspartate. ATP + L-Aspartate <=> ADP + 4-Phospho-L-aspartate (R00480, EC 2.7.2.4). Catalysed by aspartate kinase: LOK61_05825, LOK61_08440.
- 4-Phospho-L-aspartate => L-Aspartate 4-semialdehyde. L-Aspartate 4-semialdehyde + Orthophosphate + NADP+ <=> 4-Phospho-L-aspartate + NADPH + H+ (R02291, EC 1.2.1.11). Catalysed by aspartate-semialdehyde dehydrogenase: LOK61_12445.
- Links 2-Oxoglutarate + L-Phenylalanine and L-Glutamate + Phenylpyruvate. L-Phenylalanine + 2-Oxoglutarate <=> Phenylpyruvate + L-Glutamate (R00694, EC 2.6.1.1). Catalysed by aspartate aminotransferase: LOK61_05920, LOK61_09005, LOK61_19355.
- Links 2-Oxoglutarate + L-Tyrosine and L-Glutamate + 3-(4-Hydroxyphenyl)pyruvate. L-Tyrosine + 2-Oxoglutarate <=> 3-(4-Hydroxyphenyl)pyruvate + L-Glutamate (R00734, EC 2.6.1.1). Catalysed by aspartate aminotransferase: LOK61_05920, LOK61_09005, LOK61_19355.
- 2-Oxoglutarate => Succinyl-CoA. 2-Oxoglutarate + CoA + NAD+ <=> Succinyl-CoA + CO2 + NADH + H+ (R08549, EC 1.2.1.105). Catalysed by 2-oxoglutarate dehydrogenase E1 component: LOK61_15050; dihydrolipoyl dehydrogenase: lpdA (LOK61_07530), lpdA (LOK61_20095); 2-oxoglutarate dehydrogenase E2 component (dihydrolipoamide succinyltransferase): LOK61_08050, odhB (LOK61_15045).
- 2-Oxoadipate => Glutaryl-CoA. 2-Oxoadipate + CoA + NAD+ <=> Glutaryl-CoA + CO2 + NADH + H+ (R01933, EC 1.2.1.-). Catalysed by dihydrolipoyl dehydrogenase: lpdA; 2-oxoglutarate dehydrogenase E2 component (dihydrolipoamide succinyltransferase): LOK61_08050, odhB.
- Pyruvate => Acetyl-CoA. Pyruvate + CoA + NAD+ <=> Acetyl-CoA + CO2 + NADH + H+ (R00209, EC 1.2.1.104). Catalysed by pyruvate dehydrogenase E1 component subunit alpha: pdhA (LOK61_18370); pyruvate dehydrogenase E1 component subunit beta: LOK61_19225; dihydrolipoyl dehydrogenase: lpdA; pyruvate dehydrogenase E2 component (dihydrolipoyllysine-residue acetyltransferase): LOK61_18365.
- 3-Methyl-2-oxobutanoic acid => 2-Methylpropanoyl-CoA. 3-Methyl-2-oxobutanoic acid + CoA + NAD+ <=> 2-Methylpropanoyl-CoA + CO2 + NADH + H+ (R01210, EC 1.2.1.25). Catalysed by dihydrolipoyl dehydrogenase: lpdA; 2-oxoisovalerate dehydrogenase E1 component: LOK61_19385.
- 2-Oxobutanoate <=> (S)-2-Aminobutanoate. (S)-2-Aminobutanoate + 2-Oxoglutarate <=> 2-Oxobutanoate + L-Glutamate (R10991, EC 2.6.1.42). Catalysed by branched-chain amino acid aminotransferase: ilvE, LOK61_18725.
- (S)-3-Methyl-2-oxopentanoic acid => (S)-2-Methylbutanoyl-CoA. (S)-3-Methyl-2-oxopentanoic acid + CoA + NAD+ <=> (S)-2-Methylbutanoyl-CoA + CO2 + NADH + H+ (R03171, EC 1.2.1.25). Catalysed by dihydrolipoyl dehydrogenase: lpdA; 2-oxoisovalerate dehydrogenase E1 component: LOK61_19385.
- Oxaloacetate <=> L-Aspartate. L-Aspartate + 2-Oxoglutarate <=> Oxaloacetate + L-Glutamate (R00355, EC 2.6.1.1). Catalysed by aspartate aminotransferase: LOK61_05920, LOK61_09005, LOK61_19355.
- alpha-Isopropylmalate => (2R,3S)-3-Isopropylmalate. (2R,3S)-3-Isopropylmalate <=> alpha-Isopropylmalate (R10170, EC 4.2.1.33). Catalysed by 3-isopropylmalate/(R)-2-methylmalate dehydratase large subunit: leuC; 3-isopropylmalate/(R)-2-methylmalate dehydratase small subunit: leuD.
- (2R,3S)-3-Isopropylmalate => 4-Methyl-2-oxopentanoate. (2R,3S)-3-Isopropylmalate + NAD+ <=> 4-Methyl-2-oxopentanoate + CO2 + NADH + H+ (R10052, EC 1.1.1.85). Catalysed by 3-isopropylmalate dehydrogenase: leuB.
- 4-Methyl-2-oxopentanoate <=> L-Leucine. L-Leucine + 2-Oxoglutarate <=> 4-Methyl-2-oxopentanoate + L-Glutamate (R01090, EC 2.6.1.42). Catalysed by branched-chain amino acid aminotransferase: ilvE, LOK61_18725.
- 4-Methyl-2-oxopentanoate => 3-Methylbutanoyl-CoA. 4-Methyl-2-oxopentanoate + CoA + NAD+ <=> 3-Methylbutanoyl-CoA + CO2 + NADH + H+ (R01651, EC 1.2.1.25). Catalysed by dihydrolipoyl dehydrogenase: lpdA; 2-oxoisovalerate dehydrogenase E1 component: LOK61_19385.
- 2-(2'-Methylthio)ethylmalic acid <=> 3-(2'-Methylthio)ethylmalic acid (R08620, EC 4.2.1.170). Catalysed by 3-isopropylmalate/(R)-2-methylmalate dehydratase large subunit: leuC.
- Links 2-Oxo-5-methylthiopentanoic acid and Homomethionine. 2-Oxo-5-methylthiopentanoic acid + L-Amino acid <=> Homomethionine + 2-Oxo acid (R08622, EC 2.6.1.-). Catalysed by branched-chain amino acid aminotransferase: ilvE, LOK61_18725.
- 2-(3'-Methylthio)propylmalic acid <=> 3-(3'-Methylthio)propylmalic acid (R08624, EC 4.2.1.170). Catalysed by 3-isopropylmalate/(R)-2-methylmalate dehydratase large subunit: leuC.
- Links 2-Oxo-6-methylthiohexanoic acid and Dihomomethionine. 2-Oxo-6-methylthiohexanoic acid + L-Amino acid <=> Dihomomethionine + 2-Oxo acid (R08626, EC 2.6.1.-). Catalysed by branched-chain amino acid aminotransferase: ilvE, LOK61_18725.
- 2-(4'-Methylthio)butylmalic acid <=> 3-(4'-Methylthio)butylmalic acid (R08628, EC 4.2.1.170). Catalysed by 3-isopropylmalate/(R)-2-methylmalate dehydratase large subunit: leuC.
- 2-(5'-Methylthio)pentylmalic acid <=> 3-(5'-Methylthio)pentylmalic acid (R08634, EC 4.2.1.170). Catalysed by 3-isopropylmalate/(R)-2-methylmalate dehydratase large subunit: leuC.
- 2-(6'-Methylthio)hexylmalic acid <=> 3-(6'-Methylthio)hexylmalic acid (R08641, EC 4.2.1.170). Catalysed by 3-isopropylmalate/(R)-2-methylmalate dehydratase large subunit: leuC.
- 2-(7'-Methylthio)heptylmalic acid <=> 3-(7'-Methylthio)heptylmalic acid (R08645, EC 4.2.1.170). Catalysed by 3-isopropylmalate/(R)-2-methylmalate dehydratase large subunit: leuC.

Modules complete in this genome:
- Valine/isoleucine biosynthesis, pyruvate => valine / 2-oxobutanoate => isoleucine (M00019)
- Citrate cycle, first carbon oxidation, oxaloacetate => 2-oxoglutarate (M00010)
- Citrate cycle, second carbon oxidation, 2-oxoglutarate => oxaloacetate (M00011)
- Leucine biosynthesis, 2-oxoisovalerate => 2-oxoisocaproate (M00432)
- Pyruvate oxidation, pyruvate => acetyl-CoA (M00307)
